Glycolysis / Gluconeogenesis in Acidovorax caeni R 24608
Subsystem of EMBL GEMs Acidovorax caeni R 24608, a genome-scale metabolic model of Acidovorax caeni R 24608. It holds 18 reactions and 21 genes.
The model file names no subsystems; reactions are grouped by the subsystem or pathway that their identifiers have in BiGG, VMH, KEGG or MetaCyc, so a group may be only a fragment of its pathway.

- Ethanol + NADP+ <=> Acetaldehyde + H+ + NADPH in the cytosol. Alcohol dehydrogenase (ethanol, NADP) (EC 1.1.1.1, 1.1.1.184, 1.1.1.2), encoded by WP_054257123.1.
- D-Glycerate 2-phosphate <=> H2O + Phosphoenolpyruvate in the cytosol. Enolase (EC 4.2.1.11), encoded by WP_054254987.1.
- ADP + H+ + Phosphoenolpyruvate => ATP + Pyruvate in the cytosol. Pyruvate kinase (EC 2.7.1.40), encoded by WP_054255202.1 or WP_054256500.1.
- CoA + NAD+ + Pyruvate => Acetyl-CoA + CO2 + NADH in the cytosol. Pyruvate dehydrogenase (EC 2.3.1.12), encoded by (WP_054255323.1 and WP_054257824.1 and WP_054257825.1) or (WP_054257823.1 and WP_054257824.1 and WP_054257825.1).
- ATP + H2O + Pyruvate => AMP + 2 H+ + Phosphoenolpyruvate + Phosphate in the cytosol. Phosphoenolpyruvate synthase (EC 2.7.9.2), encoded by WP_054256398.1.
- ATP + D-Glucose => ADP + D-Glucose 6-phosphate + H+ in the cytosol. Hexokinase (D-glucose:ATP) (EC 2.7.1.2), no gene assigned.
- D-Glucose 6-phosphate <=> D-Fructose 6-phosphate in the cytosol. Glucose-6-phosphate isomerase (EC 5.3.1.9), encoded by WP_054257018.1.
- ATP + D-Fructose 6-phosphate => ADP + D-Fructose 1,6-bisphosphate + H+ in the cytosol. Phosphofructokinase (EC 2.7.1.11), encoded by WP_054256858.1.
- D-Fructose 1,6-bisphosphate <=> Dihydroxyacetone phosphate + Glyceraldehyde 3-phosphate in the cytosol. Fructose-bisphosphate aldolase (EC 4.1.2.13), encoded by WP_054255203.1.
- Dihydroxyacetone phosphate <=> Glyceraldehyde 3-phosphate in the cytosol. Triose-phosphate isomerase (EC 5.3.1.1), encoded by WP_054254816.1.
- Glyceraldehyde 3-phosphate + NAD+ + Phosphate <=> 3-Phospho-D-glyceroyl phosphate + H+ + NADH in the cytosol. Glyceraldehyde-3-phosphate dehydrogenase (EC 1.2.1.59), encoded by WP_054255197.1.
- 3-Phospho-D-glycerate + ATP <=> 3-Phospho-D-glyceroyl phosphate + ADP in the cytosol. Phosphoglycerate kinase (EC 2.7.2.3), encoded by WP_054255135.1.
- D-Fructose 1,6-bisphosphate + H2O => D-Fructose 6-phosphate + Phosphate in the cytosol. Fructose-bisphosphatase (EC 3.1.3.11), encoded by WP_054256585.1.
- GTP + Oxaloacetate => CO2 + GDP + Phosphoenolpyruvate in the cytosol. PEPCK re (EC 4.1.1.32), encoded by WP_054257593.1.
- D-Glycerate 2-phosphate <=> 3-Phospho-D-glycerate in the cytosol. Phosphoglycerate mutase (EC 5.4.2.12), encoded by WP_054255486.1 or WP_054256016.1.
- Glycogen + Phosphate => D-Glucose 1-phosphate in the cytosol. Glycogen phosphorylase, no gene assigned.
- ATP + D-Glucose 1-phosphate + H+ => ADPglucose + Diphosphate in the cytosol. Glucose-1-phosphate adenylyltransferase (EC 2.7.7.27), encoded by WP_054254951.1.
- ADPglucose => ADP + Glycogen + H+ in the cytosol. Glycogen synthase (ADPGlc) (EC 2.4.1.21), encoded by WP_054256474.1.

Genes: WP_054257123.1, WP_054254987.1, WP_054255203.1, WP_054256585.1, WP_054255197.1, WP_054256474.1, WP_054254951.1, WP_054255323.1, WP_054257824.1, WP_054257825.1, WP_054257823.1, WP_054257593.1, WP_054256858.1, WP_054257018.1, WP_054255135.1, WP_054255486.1, WP_054256016.1, WP_054256398.1, WP_054255202.1, WP_054256500.1, WP_054254816.1